One subsystem of 1262914.0 (lanl/friendlyNets), a genome-scale metabolic model of Phascolarctobacterium sp. CAG:207: 14 reactions and 23 genes.
The model file names no subsystems; reactions are grouped by the subsystem or pathway that their identifiers have in BiGG, VMH, KEGG or MetaCyc, so a group may be only a fragment of its pathway.

1. Carbon-dioxide:ammonia ligase (ADP-forming,carbamate-phosphorylating), EC 6.3.4.16, 6.3.4.16-
   H2O + 2 ATP + CO2 + NH3 => Carbamoylphosphate + 2 ADP + Phosphate + 3 H+  (cytosol)
   Genes: CDB46074.1

2. L-Asparagine amidohydrolase, EC 3.5.1.1, 3.5.1.38
   L-Asparagine + H2O => NH3 + L-Aspartate  (cytosol)
   Genes: CDB46852.1 or CDB45502.1

3. aspartate racemase, EC 5.1.1.13
   L-Aspartate <=> D-Aspartate  (cytosol)
   Genes: CDB46030.1

4. L-Aspartate:2-oxoglutarate aminotransferase, EC 2.6.1.1
   2-Oxoglutarate + L-Aspartate <=> L-Glutamate + Oxaloacetate  (cytosol)
   Genes: CDB46383.1 or CDB45717.1 or CDB46422.1 or CDB45834.1 or CDB45317.1 or CDB45834.1

5. L-Alanine:2-oxoglutarate aminotransferase, EC 2.6.1.2
   2-Oxoglutarate + L-Alanine <=> Pyruvate + L-Glutamate  (cytosol)
   Genes: CDB45201.1

6. L-glutamine:D-fructose-6-phosphate isomerase (deaminating), EC 2.6.1.16
   L-Glutamine + D-fructose-6-phosphate <=> D-Glucosamine phosphate + L-Glutamate  (cytosol)
   Genes: CDB45965.1

7. L-Glutamate:NAD+ oxidoreductase (deaminating), EC 1.4.1.2, 1.4.1.3, 1.4.1.4
   H2O + NAD + L-Glutamate <=> NADH + NH3 + 2-Oxoglutarate + H+  (cytosol)
   Genes: CDB45316.1

8. L-Glutamate:NADP+ oxidoreductase (deaminating), EC 1.4.1.3, 1.4.1.4
   H2O + NADP + L-Glutamate <=> NADPH + NH3 + 2-Oxoglutarate + H+  (cytosol)
   Genes: CDB45316.1 or CDB45769.1 or CDB45895.1 or CDB45770.1 or CDB45516.1

9. L-Glutamate:NADP+ oxidoreductase (transaminating), EC 1.4.1.13
   NADP + 2 L-Glutamate <=> NADPH + 2-Oxoglutarate + L-Glutamine + H+  (cytosol)
   Genes: (CDB45770.1 or CDB45516.1) and (CDB45769.1 or CDB45895.1)

10. L-Glutamine amidohydrolase, EC 3.5.1.2, 3.5.1.38, 6.3.5.4
   H2O + L-Glutamine => NH3 + L-Glutamate  (cytosol)
   Genes: CDB45860.1 or CDB45861.1 or CDB45127.1

11. L-Glutamate:ammonia ligase (ADP-forming), EC 6.3.1.2
   ATP + NH3 + L-Glutamate => ADP + Phosphate + L-Glutamine + H+  (cytosol)
   Genes: CDB46751.1 or CDB46993.1

12. L-glutamine:D-fructose-6-phosphate isomerase (deaminating), EC 2.6.1.16
   L-Glutamine + 6-O-phosphonato-beta-D-fructofuranose => L-Glutamate + D-Glucosamine phosphate  (cytosol)

13. L-Citrulline:L-aspartate ligase (AMP-forming), EC 6.3.4.5
   Citrulline + ATP + L-Aspartate => PPi + AMP + 2 H+ + L-Argininosuccinate  (cytosol)
   Genes: CDB45971.1

14. 2-(Nomega-L-arginino)succinate arginine-lyase (fumarate-forming), EC 4.3.2.1
   L-Argininosuccinate <=> L-Arginine + Fumarate  (cytosol)
   Genes: CDB45970.1

Subsystem: Alanine, aspartate and glutamate metabolism